One subsystem of Results_151006_Aerobic_0.25_iMM904_NADcorrected_1127_FTHFLm_Rintala_Aerobic_g_m_n_c (tlawrence3/Tasmanian-Devil), a genome-scale metabolic model of Saccharomyces cerevisiae S288C: 6 reactions and 4 genes.
The model file names no subsystems; reactions are grouped by the subsystem or pathway that their identifiers have in BiGG, VMH, KEGG or MetaCyc, so a group may be only a fragment of its pathway.

1. Fatty acyl CoA synthase  n C80CoA   lumped reaction, EC 2.3.1.86
   Acetyl_CoA + 3 Malonyl_CoA → 3 CO2 + 3 Coenzyme_A + Octanoyl CoA n C80CoA  (cytosol)
   Genes: ACB1 and ACC1 and (FAS1 and FAS2)

2. Fatty acyl CoA synthase  n C100CoA, EC 2.3.1.86
   Malonyl_CoA + Octanoyl CoA n C80CoA → CO2 + Coenzyme_A + Decanoyl CoA n C100CoA  (cytosol)
   Genes: ACB1 and ACC1 and (FAS1 and FAS2)

3. Fatty acyl CoA synthase  n C120CoA, EC 2.3.1.86
   Decanoyl CoA n C100CoA + Malonyl_CoA → CO2 + Coenzyme_A + Dodecanoyl CoA n C120CoA  (cytosol)
   Genes: ACB1 and ACC1 and (FAS1 and FAS2)

4. Fatty acyl CoA synthase  n C140CoA, EC 2.3.1.86
   Dodecanoyl CoA n C120CoA + Malonyl_CoA → CO2 + Coenzyme_A + Tetradecanoyl CoA n C140CoA  (cytosol)
   Genes: ACB1 and ACC1 and (FAS1 and FAS2)

5. Fatty acyl CoA synthase  n C160CoA, EC 2.3.1.86
   Malonyl_CoA + Tetradecanoyl CoA n C140CoA → CO2 + Coenzyme_A + Palmitoyl CoA n C160CoA  (cytosol)
   Genes: ACB1 and ACC1 and (FAS1 and FAS2)

6. Fatty acyl CoA synthase  n C180CoA, EC 2.3.1.86
   Malonyl_CoA + Palmitoyl CoA n C160CoA → CO2 + Coenzyme_A + Stearoyl CoA n C180CoA  (cytosol)
   Genes: ACB1 and ACC1 and (FAS1 and FAS2)

Genes: ACB1, ACC1, FAS1, FAS2

Subsystem: Fatty acid elongation